A KEGG organism pathway
Organism: Maioricimonas rarisocia (Prokaryotes > Bacteria > Planctomycetota > Maioricimonas)
Projected from a reference pathway through KEGG orthologs, so not all of it need apply to this organism.

## Reaction sequence 1
1. Pyruvate => (S)-2-Acetolactate. (S)-2-Acetolactate + CO2 <=> 2 Pyruvate (R00226, EC 2.2.1.6). Catalysed by acetolactate synthase I/II/III large subunit: ilvB (Mal4_06760); acetolactate synthase I/III small subunit: ilvH (Mal4_35240).
2. (S)-2-Acetolactate <=> 3-Hydroxy-3-methyl-2-oxobutanoic acid (R05071, EC 1.1.1.86). Catalysed by ketol-acid reductoisomerase: ilvC (Mal4_35230).
3. 3-Hydroxy-3-methyl-2-oxobutanoic acid => (R)-2,3-Dihydroxy-3-methylbutanoate. (R)-2,3-Dihydroxy-3-methylbutanoate + NADP+ <=> 3-Hydroxy-3-methyl-2-oxobutanoic acid + NADPH + H+ (R04440, EC 1.1.1.86). Catalysed by ketol-acid reductoisomerase: ilvC.
* Alternative to steps 2-3: (S)-2-Acetolactate => (R)-2,3-Dihydroxy-3-methylbutanoate. (R)-2,3-Dihydroxy-3-methylbutanoate + NADP+ <=> (S)-2-Acetolactate + NADPH + H+ (R04439, EC 1.1.1.86). Catalysed by ketol-acid reductoisomerase: ilvC.
4. (R)-2,3-Dihydroxy-3-methylbutanoate => 3-Methyl-2-oxobutanoic acid. (R)-2,3-Dihydroxy-3-methylbutanoate <=> 3-Methyl-2-oxobutanoic acid + H2O (R04441, EC 4.2.1.9). Catalysed by dihydroxy-acid dehydratase: ilvD_2 (Mal4_28940).
5. 3-Methyl-2-oxobutanoic acid <=> L-Valine. L-Valine + 2-Oxoglutarate <=> 3-Methyl-2-oxobutanoic acid + L-Glutamate (R01214, EC 2.6.1.42). Catalysed by branched-chain amino acid aminotransferase: ilvE_1 (Mal4_03310).
6. New starting compound: 2-Oxobutanoate => (S)-2-Aceto-2-hydroxybutanoate. Pyruvate + 2-Oxobutanoate <=> (S)-2-Aceto-2-hydroxybutanoate + CO2 (R08648, EC 2.2.1.6). Catalysed by acetolactate synthase I/II/III large subunit: ilvB; acetolactate synthase I/III small subunit: ilvH.
7. (S)-2-Aceto-2-hydroxybutanoate <=> (R)-3-Hydroxy-3-methyl-2-oxopentanoate (R05069, EC 1.1.1.86). Catalysed by ketol-acid reductoisomerase: ilvC.
8. (R)-3-Hydroxy-3-methyl-2-oxopentanoate => (R)-2,3-Dihydroxy-3-methylpentanoate. (R)-2,3-Dihydroxy-3-methylpentanoate + NADP+ <=> (R)-3-Hydroxy-3-methyl-2-oxopentanoate + NADPH + H+ (R05068, EC 1.1.1.86). Catalysed by ketol-acid reductoisomerase: ilvC.
9. (R)-2,3-Dihydroxy-3-methylpentanoate => (S)-3-Methyl-2-oxopentanoic acid. (R)-2,3-Dihydroxy-3-methylpentanoate <=> (S)-3-Methyl-2-oxopentanoic acid + H2O (R05070, EC 4.2.1.9). Catalysed by dihydroxy-acid dehydratase: ilvD_2.
10. (S)-3-Methyl-2-oxopentanoic acid <=> L-Isoleucine. L-Isoleucine + 2-Oxoglutarate <=> (S)-3-Methyl-2-oxopentanoic acid + L-Glutamate (R02199, EC 2.6.1.42). Catalysed by branched-chain amino acid aminotransferase: ilvE_1.

## Reaction sequence 2
1. L-Aspartate => 4-Phospho-L-aspartate. ATP + L-Aspartate <=> ADP + 4-Phospho-L-aspartate (R00480, EC 2.7.2.4). Catalysed by aspartate kinase: lysC (Mal4_21740).
2. 4-Phospho-L-aspartate => L-Aspartate 4-semialdehyde. L-Aspartate 4-semialdehyde + Orthophosphate + NADP+ <=> 4-Phospho-L-aspartate + NADPH + H+ (R02291, EC 1.2.1.11). Catalysed by aspartate-semialdehyde dehydrogenase: asd2 (Mal4_31010).
3. L-Aspartate 4-semialdehyde => (2S,4S)-4-Hydroxy-2,3,4,5-tetrahydrodipicolinate. L-Aspartate 4-semialdehyde + Pyruvate <=> (2S,4S)-4-Hydroxy-2,3,4,5-tetrahydrodipicolinate + H2O (R10147, EC 4.3.3.7). Catalysed by 4-hydroxy-tetrahydrodipicolinate synthase: dapA_1 (Mal4_04050), dapA_2 (Mal4_10470).
4. (2S,4S)-4-Hydroxy-2,3,4,5-tetrahydrodipicolinate => 2,3,4,5-Tetrahydrodipicolinate. 2,3,4,5-Tetrahydrodipicolinate + NAD+ + H2O <=> (2S,4S)-4-Hydroxy-2,3,4,5-tetrahydrodipicolinate + NADH + H+ (R04198, EC 1.17.1.8). Catalysed by 4-hydroxy-tetrahydrodipicolinate reductase: dapB (Mal4_32230). Alternatively: 2,3,4,5-Tetrahydrodipicolinate + NADP+ + H2O <=> (2S,4S)-4-Hydroxy-2,3,4,5-tetrahydrodipicolinate + NADPH + H+ (R04199, EC 1.17.1.8). Catalysed by 4-hydroxy-tetrahydrodipicolinate reductase: dapB.
5. 2,3,4,5-Tetrahydrodipicolinate => LL-2,6-Diaminoheptanedioate. LL-2,6-Diaminoheptanedioate + 2-Oxoglutarate <=> 2,3,4,5-Tetrahydrodipicolinate + L-Glutamate + H2O (R07613, EC 2.6.1.83). Catalysed by LL-diaminopimelate aminotransferase: dapL (Mal4_29150).
6. LL-2,6-Diaminoheptanedioate <=> meso-2,6-Diaminoheptanedioate (R02735, EC 5.1.1.7). Catalysed by diaminopimelate epimerase: dapF (Mal4_50330).
7. meso-2,6-Diaminoheptanedioate => L-Lysine. meso-2,6-Diaminoheptanedioate <=> L-Lysine + CO2 (R00451, EC 4.1.1.20). Catalysed by diaminopimelate decarboxylase: lysA (Mal4_31000).

## Reaction sequence 3
1. Phosphoenolpyruvate + D-Erythrose 4-phosphate => 2-Dehydro-3-deoxy-D-arabino-heptonate 7-phosphate. Phosphoenolpyruvate + D-Erythrose 4-phosphate + H2O <=> 2-Dehydro-3-deoxy-D-arabino-heptonate 7-phosphate + Orthophosphate (R01826, EC 2.5.1.54). Catalysed by 3-deoxy-7-phosphoheptulonate synthase: aroF_1 (Mal4_28850), aroF_2 (Mal4_33510).
2. 2-Dehydro-3-deoxy-D-arabino-heptonate 7-phosphate => 3-Dehydroquinate. 2-Dehydro-3-deoxy-D-arabino-heptonate 7-phosphate <=> 3-Dehydroquinate + Orthophosphate (R03083, EC 4.2.3.4). Catalysed by 3-dehydroquinate synthase: aroB_1 (Mal4_17350), aroB_2 (Mal4_30710).
3. 3-Dehydroquinate => 3-Dehydroshikimate. 3-Dehydroquinate <=> 3-Dehydroshikimate + H2O (R03084, EC 4.2.1.10). Catalysed by 3-dehydroquinate dehydratase / shikimate dehydrogenase: aroE_1 (Mal4_05030), aroE_2 (Mal4_08320).
4. 3-Dehydroshikimate => Shikimate. Shikimate + NADP+ <=> 3-Dehydroshikimate + NADPH + H+ (R02413, EC 1.1.1.25). Catalysed by 3-dehydroquinate dehydratase / shikimate dehydrogenase: aroE_1, aroE_2.
5. Shikimate => Shikimate 3-phosphate. ATP + Shikimate <=> ADP + Shikimate 3-phosphate (R02412, EC 2.7.1.71). Catalysed by shikimate kinase: aroK (Mal4_08310).
6. Shikimate 3-phosphate => 5-O-(1-Carboxyvinyl)-3-phosphoshikimate. Phosphoenolpyruvate + Shikimate 3-phosphate <=> Orthophosphate + 5-O-(1-Carboxyvinyl)-3-phosphoshikimate (R03460, EC 2.5.1.19). Catalysed by 3-phosphoshikimate 1-carboxyvinyltransferase: aroA (Mal4_32700).
7. 5-O-(1-Carboxyvinyl)-3-phosphoshikimate => Chorismate. 5-O-(1-Carboxyvinyl)-3-phosphoshikimate <=> Chorismate + Orthophosphate (R01714, EC 4.2.3.5). Catalysed by chorismate synthase: aroC (Mal4_07630).

## Reaction sequence 4
1. L-Glutamate => N-Acetyl-L-glutamate. Acetyl-CoA + L-Glutamate <=> CoA + N-Acetyl-L-glutamate (R00259, EC 2.3.1.1). Catalysed by amino-acid N-acetyltransferase: argA (Mal4_58180); glutamate N-acetyltransferase / amino-acid N-acetyltransferase: argJ (Mal4_36990).
2. N-Acetyl-L-glutamate => N-Acetyl-L-glutamate 5-phosphate. ATP + N-Acetyl-L-glutamate <=> ADP + N-Acetyl-L-glutamate 5-phosphate (R02649, EC 2.7.2.8). Catalysed by acetylglutamate kinase: argB (Mal4_50080).
3. N-Acetyl-L-glutamate 5-phosphate => N-Acetyl-L-glutamate 5-semialdehyde. N-Acetyl-L-glutamate 5-semialdehyde + Orthophosphate + NADP+ <=> N-Acetyl-L-glutamate 5-phosphate + NADPH + H+ (R03443, EC 1.2.1.38). Catalysed by N-acetyl-gamma-glutamyl-phosphate reductase: argC (Mal4_08270).
4. N-Acetyl-L-glutamate 5-semialdehyde => N-Acetylornithine. N-Acetylornithine + 2-Oxoglutarate <=> N-Acetyl-L-glutamate 5-semialdehyde + L-Glutamate (R02283, EC 2.6.1.11). Catalysed by acetylornithine/N-succinyldiaminopimelate aminotransferase: argD_2 (Mal4_50070).
5. N-Acetylornithine => L-Ornithine. N-Acetylornithine + H2O <=> Acetate + L-Ornithine (R00669, EC 3.5.1.16). Catalysed by acetylornithine deacetylase: argE_1 (Mal4_21910). Alternatively: N-Acetylornithine + L-Glutamate <=> L-Ornithine + N-Acetyl-L-glutamate (R02282, EC 2.3.1.35). Catalysed by glutamate N-acetyltransferase / amino-acid N-acetyltransferase: argJ.

## Reaction sequence 5
1. Glycerone phosphate <=> D-Glyceraldehyde 3-phosphate. D-Glyceraldehyde 3-phosphate <=> Glycerone phosphate (R01015, EC 5.3.1.1). Catalysed by triosephosphate isomerase (TIM): Mal4_33520.
2. D-Glyceraldehyde 3-phosphate <=> 3-Phospho-D-glyceroyl phosphate. D-Glyceraldehyde 3-phosphate + Orthophosphate + NAD+ <=> 3-Phospho-D-glyceroyl phosphate + NADH + H+ (R01061, EC 1.2.1.12). Catalysed by glyceraldehyde 3-phosphate dehydrogenase (phosphorylating): gapA (Mal4_10410).
3. 3-Phospho-D-glyceroyl phosphate <=> 3-Phospho-D-glycerate. ATP + 3-Phospho-D-glycerate <=> ADP + 3-Phospho-D-glyceroyl phosphate (R01512, EC 2.7.2.3). Catalysed by phosphoglycerate kinase: pgk (Mal4_43170).
4. 3-Phospho-D-glycerate <=> 2-Phospho-D-glycerate. 2-Phospho-D-glycerate <=> 3-Phospho-D-glycerate (R01518, EC 5.4.2.12). Catalysed by 2,3-bisphosphoglycerate-independent phosphoglycerate mutase: Mal4_14480, Mal4_59090.
5. 2-Phospho-D-glycerate <=> Phosphoenolpyruvate. 2-Phospho-D-glycerate <=> Phosphoenolpyruvate + H2O (R00658, EC 4.2.1.11). Catalysed by enolase 1/2/3: eno (Mal4_26950).
6. Phosphoenolpyruvate => Pyruvate. ATP + Pyruvate <=> ADP + Phosphoenolpyruvate (R00200, EC 2.7.1.40). Catalysed by pyruvate kinase: pyk (Mal4_16440).

## Reaction sequence 6
1. D-Fructose 6-phosphate + D-Glyceraldehyde 3-phosphate <=> D-Erythrose 4-phosphate + D-Xylulose 5-phosphate (R01067, EC 2.2.1.1). Catalysed by transketolase: tktB (Mal4_57590), dxs_2 (Mal4_57600).
2. D-Erythrose 4-phosphate + D-Fructose 6-phosphate <=> Sedoheptulose 7-phosphate + D-Glyceraldehyde 3-phosphate. Sedoheptulose 7-phosphate + D-Glyceraldehyde 3-phosphate <=> D-Erythrose 4-phosphate + D-Fructose 6-phosphate (R08575, EC 2.2.1.2). Catalysed by transaldolase: tal_1 (Mal4_01090).
3. Sedoheptulose 7-phosphate + D-Glyceraldehyde 3-phosphate <=> D-Ribose 5-phosphate + D-Xylulose 5-phosphate (R01641, EC 2.2.1.1). Catalysed by transketolase: tktB, dxs_2.
4. D-Xylulose 5-phosphate <=> D-Ribulose 5-phosphate. D-Ribulose 5-phosphate <=> D-Xylulose 5-phosphate (R01529, EC 5.1.3.1). Catalysed by ribulose-phosphate 3-epimerase: rpe (Mal4_10420).
5. D-Ribulose 5-phosphate <=> D-Ribose 5-phosphate. D-Ribose 5-phosphate <=> D-Ribulose 5-phosphate (R01056, EC 5.3.1.6). Catalysed by ribose 5-phosphate isomerase B: ywlF (Mal4_30110).

## Reaction sequence 7
1. 3-Phospho-D-glycerate <=> 3-Phosphonooxypyruvate. 3-Phospho-D-glycerate + NAD+ <=> 3-Phosphonooxypyruvate + NADH + H+ (R01513, EC 1.1.1.95). Catalysed by D-3-phosphoglycerate dehydrogenase / 2-oxoglutarate reductase: serA_1 (Mal4_16100), serA_2 (Mal4_37950).
2. 3-Phosphonooxypyruvate <=> O-Phospho-L-serine. O-Phospho-L-serine + 2-Oxoglutarate <=> 3-Phosphonooxypyruvate + L-Glutamate (R04173, EC 2.6.1.52). Catalysed by phosphoserine aminotransferase: serC (Mal4_31040).
3. O-Phospho-L-serine => L-Serine. O-Phospho-L-serine + H2O <=> L-Serine + Orthophosphate (R00582, EC 3.1.3.3). Catalysed by phosphoserine phosphatase: pspA_2 (Mal4_58850).

## Reaction sequence 8
1. Oxaloacetate + Acetyl-CoA => Citrate. Citrate + CoA <=> Acetyl-CoA + H2O + Oxaloacetate (R00351, EC 2.3.3.1, 2.3.3.5). Catalysed by citrate synthase: pcsA (Mal4_25960); 2-methylcitrate synthase: citZ (Mal4_45150).
2. Citrate => Isocitrate. Citrate <=> cis-Aconitate + H2O (R01325, EC 4.2.1.3). Catalysed by aconitate hydratase: acn (Mal4_15300). Then: Isocitrate <=> cis-Aconitate + H2O (R01900, EC 4.2.1.3). Catalysed by aconitate hydratase: acn. Alternatively: Citrate <=> Isocitrate (R01324, EC 4.2.1.3). Catalysed by aconitate hydratase: acn.
3. Isocitrate => 2-Oxoglutarate. Isocitrate + NAD+ <=> 2-Oxoglutarate + CO2 + NADH + H+ (R00709, EC 1.1.1.41). Catalysed by isocitrate dehydrogenase (NAD+): hicd (Mal4_11760), icd (Mal4_26830).

## Reaction sequence 9
1. L-Glutamate => L-Glutamyl 5-phosphate. ATP + L-Glutamate <=> ADP + L-Glutamyl 5-phosphate (R00239, EC 2.7.2.11). Catalysed by glutamate 5-kinase: proB (Mal4_20770).
2. L-Glutamyl 5-phosphate => L-Glutamate 5-semialdehyde. L-Glutamate 5-semialdehyde + Orthophosphate + NADP+ <=> L-Glutamyl 5-phosphate + NADPH + H+ (R03313, EC 1.2.1.41). Catalysed by glutamate-5-semialdehyde dehydrogenase: proA_1 (Mal4_09490).
3. L-Glutamate 5-semialdehyde => (S)-1-Pyrroline-5-carboxylate. L-Glutamate 5-semialdehyde <=> (S)-1-Pyrroline-5-carboxylate + H2O (R03314). Non-enzymatic.
4. (S)-1-Pyrroline-5-carboxylate => L-Proline. L-Proline + NADP+ <=> (S)-1-Pyrroline-5-carboxylate + NADPH + H+ (R01251, EC 1.5.1.2). Catalysed by pyrroline-5-carboxylate reductase: proC (Mal4_46540).

## Reaction sequence 10
1. Carbamoyl phosphate + L-Ornithine => L-Citrulline. Carbamoyl phosphate + L-Ornithine <=> Orthophosphate + L-Citrulline (R01398, EC 2.1.3.3). Catalysed by ornithine carbamoyltransferase: argF (Mal4_50060).
2. L-Citrulline + L-Aspartate => N-(L-Arginino)succinate. ATP + L-Citrulline + L-Aspartate <=> AMP + Diphosphate + N-(L-Arginino)succinate (R01954, EC 6.3.4.5). Catalysed by argininosuccinate synthase: argG (Mal4_00450).
3. N-(L-Arginino)succinate => L-Arginine + Fumarate. N-(L-Arginino)succinate <=> Fumarate + L-Arginine (R01086, EC 4.3.2.1). Catalysed by argininosuccinate lyase: Mal4_08160.

## Reaction sequence 11
1. L-Serine => O-Acetyl-L-serine. L-Serine + Acetyl-CoA <=> O-Acetyl-L-serine + CoA (R00586, EC 2.3.1.30). Catalysed by serine O-acetyltransferase: cysE (Mal4_20920).
2. O-Acetyl-L-serine + Hydrogen sulfide => L-Cysteine. O-Acetyl-L-serine + Hydrogen sulfide <=> L-Cysteine + Acetate (R00897, EC 2.5.1.47). Catalysed by cysteine synthase: cysK (Mal4_55210).

## Reaction sequence 12 (genes listed for only part of it)
1. L-Aspartate => 4-Phospho-L-aspartate. Reaction R00480 (lysC), as in step 1 of reaction sequence 2.
2. 4-Phospho-L-aspartate => L-Aspartate 4-semialdehyde. Reaction R02291 (asd2), as in step 2 of reaction sequence 2.
3. L-Aspartate 4-semialdehyde => (2S,4S)-4-Hydroxy-2,3,4,5-tetrahydrodipicolinate. Reaction R10147 (dapA_1, dapA_2), as in step 3 of reaction sequence 2.
4. (2S,4S)-4-Hydroxy-2,3,4,5-tetrahydrodipicolinate => 2,3,4,5-Tetrahydrodipicolinate. Reaction R04198 (dapB), as in step 4 of reaction sequence 2. Alternatively: Reaction R04199 (dapB), as in step 4 of reaction sequence 2.
5. 2,3,4,5-Tetrahydrodipicolinate => N-Succinyl-2-L-amino-6-oxoheptanedioate. Reaction R04365. No gene is listed for this step.
6. N-Succinyl-2-L-amino-6-oxoheptanedioate => N-Succinyl-LL-2,6-diaminoheptanedioate. N-Succinyl-LL-2,6-diaminoheptanedioate + 2-Oxoglutarate <=> N-Succinyl-2-L-amino-6-oxoheptanedioate + L-Glutamate (R04475, EC 2.6.1.17). Catalysed by acetylornithine/N-succinyldiaminopimelate aminotransferase: argD_2.
7. N-Succinyl-LL-2,6-diaminoheptanedioate => LL-2,6-Diaminoheptanedioate. N-Succinyl-LL-2,6-diaminoheptanedioate + H2O <=> Succinate + LL-2,6-Diaminoheptanedioate (R02734, EC 3.5.1.18). Catalysed by succinyl-diaminopimelate desuccinylase: argE_2 (Mal4_51540).
8. LL-2,6-Diaminoheptanedioate => meso-2,6-Diaminoheptanedioate. Reaction R02735 (dapF), as in step 6 of reaction sequence 2.
9. meso-2,6-Diaminoheptanedioate => L-Lysine. Reaction R00451 (lysA), as in step 7 of reaction sequence 2.

## Reaction sequence 13 (genes listed for only part of it)
1. 5-Phospho-alpha-D-ribose 1-diphosphate => 1-(5-Phospho-D-ribosyl)-ATP. 1-(5-Phospho-D-ribosyl)-ATP + Diphosphate <=> ATP + 5-Phospho-alpha-D-ribose 1-diphosphate (R01071, EC 2.4.2.17). Catalysed by ATP phosphoribosyltransferase: hisG (Mal4_24900).
2. 1-(5-Phospho-D-ribosyl)-ATP => Phosphoribosyl-AMP. Reaction R04035. No gene is listed for this step.
3. Phosphoribosyl-AMP => 5-(5-Phospho-D-ribosylaminoformimino)-1-(5-phosphoribosyl)-imidazole-4-carboxamide. Phosphoribosyl-AMP + H2O <=> 5-(5-Phospho-D-ribosylaminoformimino)-1-(5-phosphoribosyl)-imidazole-4-carboxamide (R04037, EC 3.5.4.19). Catalysed by phosphoribosyl-AMP cyclohydrolase: Mal4_24890.
4. 5-(5-Phospho-D-ribosylaminoformimino)-1-(5-phosphoribosyl)-imidazole-4-carboxamide <=> N-(5'-Phospho-D-1'-ribulosylformimino)-5-amino-1-(5''-phospho-D-ribosyl)-4-imidazolecarboxamide (R04640, EC 5.3.1.16). Catalysed by phosphoribosylformimino-5-aminoimidazole carboxamide ribotide isomerase: hisA_1 (Mal4_10710), hisA_2 (Mal4_51370).
5. N-(5'-Phospho-D-1'-ribulosylformimino)-5-amino-1-(5''-phospho-D-ribosyl)-4-imidazolecarboxamide => D-erythro-1-(Imidazol-4-yl)glycerol 3-phosphate. N-(5'-Phospho-D-1'-ribulosylformimino)-5-amino-1-(5''-phospho-D-ribosyl)-4-imidazolecarboxamide + L-Glutamine <=> D-erythro-1-(Imidazol-4-yl)glycerol 3-phosphate + 1-(5'-Phosphoribosyl)-5-amino-4-imidazolecarboxamide + L-Glutamate (R04558, EC 4.3.2.10). Catalysed by imidazole glycerol-phosphate synthase subunit HisF: hisF (Mal4_01950); imidazole glycerol-phosphate synthase subunit HisH: hisH1 (Mal4_08540).
6. D-erythro-1-(Imidazol-4-yl)glycerol 3-phosphate => 3-(Imidazol-4-yl)-2-oxopropyl phosphate. D-erythro-1-(Imidazol-4-yl)glycerol 3-phosphate <=> 3-(Imidazol-4-yl)-2-oxopropyl phosphate + H2O (R03457, EC 4.2.1.19). Catalysed by imidazoleglycerol-phosphate dehydratase: hisB (Mal4_57300).
7. 3-(Imidazol-4-yl)-2-oxopropyl phosphate => L-Histidinol phosphate. L-Histidinol phosphate + 2-Oxoglutarate <=> 3-(Imidazol-4-yl)-2-oxopropyl phosphate + L-Glutamate (R03243, EC 2.6.1.9). Catalysed by histidinol-phosphate aminotransferase: hisC (Mal4_57310).
8. L-Histidinol phosphate => L-Histidinol. L-Histidinol phosphate + H2O <=> L-Histidinol + Orthophosphate (R03013, EC 3.1.3.15). Catalysed by histidinol-phosphatase: hisN_2 (Mal4_29810).
9. L-Histidinol => L-Histidinal. L-Histidinol + NAD+ <=> L-Histidinal + NADH + H+ (R03012, EC 1.1.1.23). Catalysed by histidinol dehydrogenase: hisD (Mal4_34880).
10. L-Histidinal => L-Histidine. L-Histidinal + H2O + NAD+ <=> L-Histidine + NADH + H+ (R01163, EC 1.1.1.23). Catalysed by histidinol dehydrogenase: hisD.

## Reaction sequence 14
1. Chorismate => Anthranilate. Chorismate + Ammonia <=> Anthranilate + Pyruvate + H2O (R00985, EC 4.1.3.27). Catalysed by anthranilate synthase component I: trpE (Mal4_27960). Alternatively: Chorismate + L-Glutamine <=> Anthranilate + Pyruvate + L-Glutamate (R00986, EC 4.1.3.27). Catalysed by anthranilate synthase component I: trpE.
2. Anthranilate => N-(5-Phospho-D-ribosyl)anthranilate. N-(5-Phospho-D-ribosyl)anthranilate + Diphosphate <=> Anthranilate + 5-Phospho-alpha-D-ribose 1-diphosphate (R01073, EC 2.4.2.18). Catalysed by anthranilate phosphoribosyltransferase: trpD (Mal4_00310).
3. N-(5-Phospho-D-ribosyl)anthranilate <=> 1-(2-Carboxyphenylamino)-1-deoxy-D-ribulose 5-phosphate (R03509, EC 5.3.1.24). Catalysed by phosphoribosylanthranilate isomerase: trpF (Mal4_07930).
4. 1-(2-Carboxyphenylamino)-1-deoxy-D-ribulose 5-phosphate => Indoleglycerol phosphate. 1-(2-Carboxyphenylamino)-1-deoxy-D-ribulose 5-phosphate <=> Indoleglycerol phosphate + CO2 + H2O (R03508, EC 4.1.1.48). Catalysed by indole-3-glycerol phosphate synthase: trpC (Mal4_31840).
5. Indoleglycerol phosphate => L-Tryptophan. L-Serine + Indoleglycerol phosphate <=> L-Tryptophan + D-Glyceraldehyde 3-phosphate + H2O (R02722, EC 4.2.1.20). Catalysed by tryptophan synthase alpha chain: trpA (Mal4_42310); tryptophan synthase beta chain: trpB (Mal4_42320).

## Reaction sequence 15 (genes listed for only part of it)
1. L-Aspartate => 4-Phospho-L-aspartate. Reaction R00480 (lysC), as in step 1 of reaction sequence 2.
2. 4-Phospho-L-aspartate => L-Aspartate 4-semialdehyde. Reaction R02291 (asd2), as in step 2 of reaction sequence 2.
3. L-Aspartate 4-semialdehyde => L-Homoserine. L-Homoserine + NAD+ <=> L-Aspartate 4-semialdehyde + NADH + H+ (R01773, EC 1.1.1.3). Catalysed by homoserine dehydrogenase: hom (Mal4_25220). Alternatively: L-Homoserine + NADP+ <=> L-Aspartate 4-semialdehyde + NADPH + H+ (R01775, EC 1.1.1.3). Catalysed by homoserine dehydrogenase: hom.
4. L-Homoserine => O-Succinyl-L-homoserine. Succinyl-CoA + L-Homoserine <=> CoA + O-Succinyl-L-homoserine (R01777, EC 2.3.1.46). Catalysed by homoserine O-acetyltransferase/O-succinyltransferase: metX (Mal4_06590).
5. O-Succinyl-L-homoserine => L-Cystathionine. Reaction R03260. No gene is listed for this step.
6. From the product of step 3: L-Homoserine => O-Phospho-L-homoserine. Reaction R01771. No gene is listed for this step.
7. O-Phospho-L-homoserine => L-Cystathionine. Reaction R13363. No gene is listed for this step.
8. L-Cystathionine => L-Homocysteine. Reaction R01286. No gene is listed for this step.
9. L-Homocysteine => L-Methionine. 5-Methyltetrahydrofolate + L-Homocysteine <=> Tetrahydrofolate + L-Methionine (R00946, EC 2.1.1.13). Catalysed by 5-methyltetrahydrofolate--homocysteine methyltransferase: metH (Mal4_51150).

## Reaction sequence 16
1. Chorismate <=> Prephenate (R01715, EC 5.4.99.5). Catalysed by chorismate mutase: aroH (Mal4_42490); chorismate mutase / prephenate dehydratase: pheA (Mal4_33500).
2. Prephenate => Phenylpyruvate. Prephenate <=> Phenylpyruvate + H2O + CO2 (R01373, EC 4.2.1.51). Catalysed by chorismate mutase / prephenate dehydratase: pheA.
3. Phenylpyruvate => L-Phenylalanine. L-Phenylalanine + 2-Oxoglutarate <=> Phenylpyruvate + L-Glutamate (R00694, EC 2.6.1.1, 2.6.1.9). Catalysed by aspartate aminotransferase: Mal4_50550; histidinol-phosphate aminotransferase: hisC.

## Reaction sequence 17 (genes listed for only part of it)
1. Pyruvate => (R)-2-Methylmalate. Reaction R07399. No gene is listed for this step.
2. (R)-2-Methylmalate => 2-Methylmaleate. (R)-2-Methylmalate <=> 2-Methylmaleate + H2O (R03896, EC 4.2.1.35). Catalysed by 3-isopropylmalate/(R)-2-methylmalate dehydratase large subunit: leuC (Mal4_53370); 3-isopropylmalate/(R)-2-methylmalate dehydratase small subunit: leuD (Mal4_53380).
3. 2-Methylmaleate => D-erythro-3-Methylmalate. 2-Methylmaleate + H2O <=> D-erythro-3-Methylmalate (R03898, EC 4.2.1.35). Catalysed by 3-isopropylmalate/(R)-2-methylmalate dehydratase large subunit: leuC; 3-isopropylmalate/(R)-2-methylmalate dehydratase small subunit: leuD.
4. D-erythro-3-Methylmalate => 2-Oxobutanoate. 2-Oxobutanoate + CO2 + NADH + H+ <=> D-erythro-3-Methylmalate + NAD+ (R00994, EC 1.1.1.85). Catalysed by 3-isopropylmalate dehydrogenase: leuB (Mal4_33800), ttuC' (Mal4_38900).

## Reaction sequence 18 (genes listed for only part of it)
1. D-Ribulose 5-phosphate + Formaldehyde <=> D-arabino-Hex-3-ulose 6-phosphate. Reaction R05338. No gene is listed for this step.
2. D-arabino-Hex-3-ulose 6-phosphate <=> D-Fructose 6-phosphate. Reaction R05339. No gene is listed for this step.
3. D-Fructose 6-phosphate <=> D-Fructose 1,6-bisphosphate. ATP + D-Fructose 6-phosphate <=> ADP + D-Fructose 1,6-bisphosphate (R00756, EC 2.7.1.11). Catalysed by ATP-dependent phosphofructokinase / diphosphate-dependent phosphofructokinase: pfkA_1 (Mal4_26620), pfkA1 (Mal4_28800), pfkA_2 (Mal4_38630).
4. D-Fructose 1,6-bisphosphate <=> D-Glyceraldehyde 3-phosphate. D-Fructose 1,6-bisphosphate <=> Glycerone phosphate + D-Glyceraldehyde 3-phosphate (R01068, EC 4.1.2.13). Catalysed by fructose-bisphosphate aldolase, class II: fba (Mal4_06980); fructose-bisphosphate aldolase, class I: fbaB (Mal4_01940).

## Further reactions
* N-Acetyl-L-citrulline => L-Citrulline. N-Acetyl-L-citrulline + H2O <=> Acetate + L-Citrulline (R09107, EC 3.5.1.16). Catalysed by acetylornithine deacetylase: argE_1.
* L-Methionine => S-Adenosyl-L-methionine. Orthophosphate + Diphosphate + S-Adenosyl-L-methionine <=> ATP + L-Methionine + H2O (R00177, EC 2.5.1.6). Catalysed by S-adenosylmethionine synthetase: metK (Mal4_58120).
* S-Adenosyl-L-homocysteine => S-Ribosyl-L-homocysteine. S-Adenosyl-L-homocysteine + H2O <=> S-Ribosyl-L-homocysteine + Adenine (R00194, EC 3.2.2.9). Catalysed by adenosylhomocysteine nucleosidase: mtnN (Mal4_31030).
* O-Phospho-L-homoserine => L-Threonine. O-Phospho-L-homoserine + H2O <=> L-Threonine + Orthophosphate (R01466, EC 4.2.3.1). Catalysed by threonine synthase: thrC_1 (Mal4_05360), thrC_2 (Mal4_40790), thrC_3 (Mal4_58560).
* 3-(4-Hydroxyphenyl)pyruvate => L-Tyrosine. L-Tyrosine + 2-Oxoglutarate <=> 3-(4-Hydroxyphenyl)pyruvate + L-Glutamate (R00734, EC 2.6.1.1, 2.6.1.9). Catalysed by aspartate aminotransferase: Mal4_50550; histidinol-phosphate aminotransferase: hisC.
* L-Arogenate => L-Phenylalanine. L-Arogenate <=> L-Phenylalanine + H2O + CO2 (R00691, EC 4.2.1.51). Catalysed by chorismate mutase / prephenate dehydratase: pheA.
* D-Ribose 5-phosphate => 5-Phospho-alpha-D-ribose 1-diphosphate. ATP + D-Ribose 5-phosphate <=> AMP + 5-Phospho-alpha-D-ribose 1-diphosphate (R01049, EC 2.7.6.1). Catalysed by ribose-phosphate pyrophosphokinase: prs_1 (Mal4_31050), prs_2 (Mal4_43620).
* Pyruvate => Oxaloacetate. ATP + Pyruvate + HCO3- <=> ADP + Orthophosphate + Oxaloacetate (R00344, EC 6.4.1.1). Catalysed by pyruvate carboxylase: cfiB (Mal4_02890); pyruvate carboxylase subunit B: cfiA (Mal4_14370).
* 3-Methyl-2-oxobutanoic acid => alpha-Isopropylmalate. alpha-Isopropylmalate + CoA <=> Acetyl-CoA + 3-Methyl-2-oxobutanoic acid + H2O (R01213, EC 2.3.3.13). Catalysed by 2-isopropylmalate synthase: leuA_1 (Mal4_10720), leuA_2 (Mal4_22320), leuA_3 (Mal4_26070).
* alpha-Isopropylmalate => (2R,3S)-3-Isopropylmalate. (2R,3S)-3-Isopropylmalate <=> alpha-Isopropylmalate (R10170, EC 4.2.1.33). Catalysed by 3-isopropylmalate/(R)-2-methylmalate dehydratase large subunit: leuC; 3-isopropylmalate/(R)-2-methylmalate dehydratase small subunit: leuD.
* (2R,3S)-3-Isopropylmalate => 4-Methyl-2-oxopentanoate. (2R,3S)-3-Isopropylmalate + NAD+ <=> 4-Methyl-2-oxopentanoate + CO2 + NADH + H+ (R10052, EC 1.1.1.85). Catalysed by 3-isopropylmalate dehydrogenase: leuB, ttuC'.
* L-Aspartate <=> Oxaloacetate. L-Aspartate + 2-Oxoglutarate <=> Oxaloacetate + L-Glutamate (R00355, EC 2.6.1.1). Catalysed by aspartate aminotransferase: Mal4_50550.
* L-Aspartate => L-Asparagine. ATP + L-Aspartate + L-Glutamine + H2O <=> AMP + Diphosphate + L-Asparagine + L-Glutamate (R00578, EC 6.3.5.4). Catalysed by asparagine synthase (glutamine-hydrolysing): asnB_1 (Mal4_11850), asnO (Mal4_12030), Mal4_16330, asnB_2 (Mal4_23410), asnB_3 (Mal4_44300).
* L-Glutamate => L-Glutamine. ATP + L-Glutamate + Ammonia <=> ADP + Orthophosphate + L-Glutamine (R00253, EC 6.3.1.2). Catalysed by glutamine synthetase: glnA_1 (Mal4_32360), glnA_2 (Mal4_32940), glnA_3 (Mal4_52200).
* L-Glutamine => L-Glutamate. 2 L-Glutamate + NADP+ <=> L-Glutamine + 2-Oxoglutarate + NADPH + H+ (R00114, EC 1.4.1.13). Catalysed by glutamate synthase (NADPH) large chain: gltB_1 (Mal4_48780); glutamate synthase (NADPH) small chain: gltB_2 (Mal4_48790).
* Glycine <=> L-Serine. 5,10-Methylenetetrahydrofolate + Glycine + H2O <=> Tetrahydrofolate + L-Serine (R00945, EC 2.1.2.1). Catalysed by glycine hydroxymethyltransferase: glyA (Mal4_09180).
* (S)-1-Pyrroline-5-carboxylate => L-Proline. L-Proline + NAD+ <=> (S)-1-Pyrroline-5-carboxylate + NADH + H+ (R01248, EC 1.5.1.2). Catalysed by pyrroline-5-carboxylate reductase: proC.
* O-Phospho-L-serine => L-Cysteine. O-Phospho-L-serine + Hydrogen sulfide <=> L-Cysteine + Orthophosphate (R07274, EC 2.5.1.47). Catalysed by cysteine synthase: cysK.
* L-Histidinol => L-Histidine. L-Histidinol + 2 NAD+ + H2O <=> L-Histidine + 2 NADH + 2 H+ (R01158, EC 1.1.1.23). Catalysed by histidinol dehydrogenase: hisD.
* L-Leucine <=> 4-Methyl-2-oxopentanoate. L-Leucine + 2-Oxoglutarate <=> 4-Methyl-2-oxopentanoate + L-Glutamate (R01090, EC 2.6.1.42). Catalysed by branched-chain amino acid aminotransferase: ilvE_1.

This pathway is Biosynthesis of amino acids - Maioricimonas rarisocia.
KEGG pathway mri01230
Class: Pathway map

This map presents a modular architecture of the biosynthesis pathways of twenty amino acids, which may be viewed as consisting of the core part and its extensions. The core part is the KEGG module for conversion of three-carbon compounds from glyceraldehyde-3P to pyruvate, together with the pathways around serine and glycine. This KEGG module is the most conserved one in the KEGG MODULE database and is found in almost all the completely sequenced genomes. The extensions are the pathways containing the reaction modules RM001, RM033, RM032, and RM002 for biosynthesis of branched-chain amino acids (left) and basic amino acids (bottom), and the pathways for biosynthesis of histidine and aromatic amino acids (top right). It is interesting to note that the so-called essential amino acids that cannot be synthesized in human and other organisms generally appear in these extensions. Furthermore, the bottom extension of basic amino acids appears to be most divergent containing multiple pathways for lysine biosynthesis and multiple gene sets for arginine biosynthesis.

## Modules complete in this genome
* Lysine biosynthesis, DAP aminotransferase pathway, aspartate => lysine (M00527)
* Valine/isoleucine biosynthesis, pyruvate => valine / 2-oxobutanoate => isoleucine (M00019)
* Serine biosynthesis, glycerate-3P => serine (M00020)
* Cysteine biosynthesis, serine => cysteine (M00021)
* Shikimate pathway, phosphoenolpyruvate + erythrose-4P => chorismate (M00022)
* Ornithine biosynthesis, glutamate => ornithine (M00028)
* Citrate cycle, first carbon oxidation, oxaloacetate => 2-oxoglutarate (M00010)
* Glycolysis, core module involving three-carbon compounds (M00002)
* PRPP biosynthesis, ribose-5P => PRPP (M00005)
* Pentose phosphate pathway, non-oxidative phase, fructose-6P => ribose-5P (M00007)
* Proline biosynthesis, glutamate => proline (M00015)
* Leucine biosynthesis, 2-oxoisovalerate => 2-oxoisocaproate (M00432)
* Arginine biosynthesis, ornithine => arginine (M00844)
